Thiamine metabolism in an organism or community that the file does not name
Subsystem of GCF_964063355.1_Latilactobacillus_curvatus_CIRM-BIA2781_protein_gapfilled_noO2_appliedMedium (Shinzen31/content), a genome-scale metabolic model of an organism or community that the file does not name. It holds 6 reactions and 5 genes.
The model file names no subsystems; reactions are grouped by the subsystem or pathway that their identifiers have in BiGG, VMH, KEGG or MetaCyc, so a group may be only a fragment of its pathway.

- Toxopyrimidine + ATP -> 4-Amino-5-phosphomethyl-2-methylpyrimidine + ADP + H+ in the cytosol. ATP:4-amino-5-hydroxymethyl-2-methylpyrimidine 5-phosphotransferase (EC 2.7.1.49), encoded by WP_367369871.1 or WP_004270313.1 or WP_367369871.1 or WP_004270313.1.
- ATP + H+ + 4-Amino-5-phosphomethyl-2-methylpyrimidine -> ADP + 4-Amino-2-methyl-5-diphosphomethylpyrimidine in the cytosol. ATP:4-amino-2-methyl-5-phosphomethylpyrimidine phosphotransferase (EC 2.7.4.7), encoded by WP_367369871.1 or WP_004270313.1.
- 4-Amino-2-methyl-5-diphosphomethylpyrimidine + 2-(2-Carboxy-4-methylthiazol-5-yl)ethyl phosphate + 2 H+ -> Thiamine phosphate + CO2 + PPi in the cytosol. thiamine-phosphate diphosphorylase (EC 2.5.1.3), encoded by WP_148485016.1.
- 4-Methyl-5--2-phosphoethyl-thiazole + 4-Amino-2-methyl-5-diphosphomethylpyrimidine -> PPi + Thiamine phosphate in the cytosol. 2-methyl-4-amino-5-hydroxymethylpyrimidine-diphosphate:4-methyl-5-(2-phosphoethyl)-thiazole 2-methyl-4-aminopyridine-5-methenyltransferase (EC 2.5.1.3), encoded by WP_148485016.1.
- 4-Methyl-5--2-hydroxyethyl-thiazole + ATP -> ADP + H+ + 4-Methyl-5--2-phosphoethyl-thiazole in the cytosol. ATP:4-methyl-5-(2-hydroxyethyl)-thiazole 2-phosphotransferase (EC 2.7.1.50), encoded by WP_065825094.1.
- ATP + Thiamin -> AMP + TPP + H+ in the cytosol. ATP:thiamine diphosphotransferase (EC 2.7.6.2), encoded by WP_035186084.1.

Genes: WP_148485016.1, WP_367369871.1, WP_004270313.1, WP_065825094.1, WP_035186084.1